One subsystem of ecModel_batch (SysBioChalmers/EnzymeConstrained_humanModels), a genome-scale metabolic model of Homo sapiens: 106 reactions and 46 genes.

1. (arm)
   ethanol + NAD+ => pmet_HMR_3905  (cytosol)
   Genes: PTGR3 or ADH5

2. (No1)
   pmet_HMR_3905 [cytosol] + 0.00057249 prot_Q8N4Q0 [extracellular] => acetaldehyde [cytosol] + H+ [cytosol] + NADH [cytosol]
   Genes: PTGR3

3. (arm)
   acetaldehyde + H2O + NADP+ => pmet_HMR_4283  (cytosol)
   Genes: ALDH3B1 or ALDH1A3

4. (No1)
   pmet_HMR_4283 [cytosol] + 7.1592e-06 prot_P43353 [extracellular] => acetate [cytosol] + 2 H+ [cytosol] + NADPH [cytosol]
   Genes: ALDH3B1

5. (No1)
   acetate [cytosol] + ATP [cytosol] + CoA [cytosol] + 2.9551e-08 prot_Q9NR19 [extracellular] => acetyl-CoA [cytosol] + AMP [cytosol] + PPi [cytosol]
   Genes: ACSS2

6. (No1)
   acetate [cytosol] + ATP [cytosol] + H+ [cytosol] + 2.9551e-08 prot_Q9NR19 [extracellular] => acetyl adenylate [cytosol] + PPi [cytosol]
   Genes: ACSS2

7. (No1)
   acetyl adenylate [cytosol] + CoA [cytosol] + 1.917e-06 prot_Q9NR19 [extracellular] => acetyl-CoA [cytosol] + AMP [cytosol] + H+ [cytosol]
   Genes: ACSS2

8. (No2)
   pmet_HMR_4283 [cytosol] + 7.1592e-06 prot_P47895 [extracellular] => acetate [cytosol] + 2 H+ [cytosol] + NADPH [cytosol]
   Genes: ALDH1A3

9. (No2)
   pmet_HMR_3905 [cytosol] + 1.5288e-07 prot_P11766 [extracellular] => acetaldehyde [cytosol] + H+ [cytosol] + NADH [cytosol]
   Genes: ADH5

10. (No1)
   ethanol [cytosol] + NADP+ [cytosol] + 2.0839e-07 prot_P14550 [extracellular] => acetaldehyde [cytosol] + H+ [cytosol] + NADPH [cytosol]
   Genes: AKR1A1

11. (arm)
   acetaldehyde + H2O + NAD+ => pmet_HMR_8357  (mitochondria)
   Genes: ALDH3A2 or ALDH1B1 or ALDH9A1 or ALDH7A1

12. (No1)
   pmet_HMR_8357 [mitochondria] + 1.41e-05 prot_P51648 [extracellular] => acetate [mitochondria] + 2 H+ [mitochondria] + NADH [mitochondria]
   Genes: ALDH3A2

13. (No2)
   pmet_HMR_8357 [mitochondria] + 1.41e-05 prot_P30837 [extracellular] => acetate [mitochondria] + 2 H+ [mitochondria] + NADH [mitochondria]
   Genes: ALDH1B1

14. (No3)
   pmet_HMR_8357 [mitochondria] + 1.41e-05 prot_P49189 [extracellular] => acetate [mitochondria] + 2 H+ [mitochondria] + NADH [mitochondria]
   Genes: ALDH9A1

15. (No4)
   pmet_HMR_8357 [mitochondria] + 1.41e-05 prot_P49419 [extracellular] => acetate [mitochondria] + 2 H+ [mitochondria] + NADH [mitochondria]
   Genes: ALDH7A1

16. (No1)
   H2O [cytosol] + methylglyoxal [cytosol] + NADP+ [cytosol] + 0.00057249 prot_Q8N4Q0 [extracellular] => 2 H+ [cytosol] + NADPH [cytosol] + pyruvate [cytosol]
   Genes: PTGR3

17. (arm)
   H+ + NADH + pyruvate => pmet_HMR_4388  (cytosol)
   Genes: LDHB or LDHA or UEVLD

18. (No1)
   1.0046e-06 prot_P07195 [extracellular] + pmet_HMR_4388 [cytosol] => L-lactate [cytosol] + NAD+ [cytosol]
   Genes: LDHB

19. (reversible) (arm)
   L-lactate + NAD+ => pmet_HMR_4388_REV  (cytosol)
   Genes: LDHB or LDHA or UEVLD

20. (reversible) (No1)
   4.6296e-06 prot_P07195 [extracellular] + pmet_HMR_4388_REV [cytosol] => H+ [cytosol] + NADH [cytosol] + pyruvate [cytosol]
   Genes: LDHB

21. (reversible) (No2)
   4.6296e-06 prot_P00338 [extracellular] + pmet_HMR_4388_REV [cytosol] => H+ [cytosol] + NADH [cytosol] + pyruvate [cytosol]
   Genes: LDHA

22. (reversible) (No3)
   4.6296e-06 prot_Q8IX04 [extracellular] + pmet_HMR_4388_REV [cytosol] => H+ [cytosol] + NADH [cytosol] + pyruvate [cytosol]
   Genes: UEVLD

23. (No2)
   1.0046e-06 prot_P00338 [extracellular] + pmet_HMR_4388 [cytosol] => L-lactate [cytosol] + NAD+ [cytosol]
   Genes: LDHA

24. (No3)
   1.0046e-06 prot_Q8IX04 [extracellular] + pmet_HMR_4388 [cytosol] => L-lactate [cytosol] + NAD+ [cytosol]
   Genes: UEVLD

25. (No1)
   glucose-6-phosphate [endoplasmic reticulum] + H2O [endoplasmic reticulum] + 2.989e-06 prot_Q9BUM1 [extracellular] => glucose [endoplasmic reticulum] + Pi [endoplasmic reticulum]
   Genes: G6PC3

26. (No1)
   H+ [mitochondria] + lipoamide [mitochondria] + pyruvate [mitochondria] + 3.9739e-06 prot_P08559 [extracellular] + 3.9739e-06 prot_P11177 [extracellular] => CO2 [mitochondria] + S-acetyldihydrolipoamide [mitochondria]
   Genes: PDHA1 and PDHB

27. (No1)
   CoA [mitochondria] + S-acetyldihydrolipoamide [mitochondria] + 3.0899e-07 prot_P08559 [extracellular] + 3.0899e-07 prot_P11177 [extracellular] + 3.0899e-07 prot_P09622 [extracellular] + 3.0899e-07 prot_P10515 [extracellular] => acetyl-CoA [mitochondria] + dihydrolipoamide [mitochondria]
   Genes: DLD and PDHA1 and DLAT and PDHB

28. (No1)
   ethanol [peroxisome] + H2O2 [peroxisome] + 1.2801e-09 prot_P04040 [extracellular] => acetaldehyde [peroxisome] + 2 H2O [peroxisome]
   Genes: CAT

29. Glycerol-3-Phosphate Dehydrogenase (FAD), Mitochondrial (No1)
   FAD [mitochondria] + sn-glycerol-3-phosphate [cytosol] + 8.3417e-06 prot_P43304 [extracellular] => DHAP [cytosol] + FADH2 [mitochondria]
   Genes: GPD2

30. (No1)
   DHAP [cytosol] + erythrose-4-phosphate [cytosol] + 4.6529e-06 prot_P04075 [extracellular] => sedoheptulose-1,7-bisphosphate [cytosol]
   Genes: ALDOA

31. (No1)
   DHAP [cytosol] + GAP [cytosol] + 4.6529e-06 prot_P04075 [extracellular] => fructose-1,6-bisphosphate [cytosol]
   Genes: ALDOA

32. (reversible) (No1)
   fructose-1,6-bisphosphate [cytosol] + 4.6529e-06 prot_P04075 [extracellular] => DHAP [cytosol] + GAP [cytosol]
   Genes: ALDOA

33. (No1)
   DHAP [cytosol] + 2.9064e-08 prot_P60174 [extracellular] => GAP [cytosol]
   Genes: TPI1

34. (reversible) (No1)
   GAP [cytosol] + NAD+ [cytosol] + Pi [cytosol] + 1.3959e-06 prot_P04406 [extracellular] => 1,3-bisphospho-D-glycerate [cytosol] + H+ [cytosol] + NADH [cytosol]
   Genes: GAPDH

35. (arm)
   1,3-bisphospho-D-glycerate + ADP => pmet_HMR_4368  (cytosol)
   Genes: PGK1 or MIA3

36. (No1)
   pmet_HMR_4368 [cytosol] + 1.055e-07 prot_P00558 [extracellular] => 3-phospho-D-glycerate [cytosol] + ATP [cytosol]
   Genes: PGK1

37. (reversible) (arm)
   3-phospho-D-glycerate => pmet_HMR_4365_REV  (cytosol)
   Genes: PGAM1 or BPGM

38. (reversible) (No1)
   5.2411e-07 prot_P18669 [extracellular] + pmet_HMR_4365_REV [cytosol] => 2-phospho-D-glycerate [cytosol]
   Genes: PGAM1

39. (arm)
   2-phospho-D-glycerate => pmet_HMR_4363  (cytosol)
   Genes: ENO1 or ENO3 or ENO2

40. (No1)
   pmet_HMR_4363 [cytosol] + 3.4008e-06 prot_P06733 [extracellular] => H2O [cytosol] + PEP [cytosol]
   Genes: ENO1

41. (arm)
   ADP + H+ + PEP => pmet_HMR_4358  (cytosol)
   Genes: PKM or TMEM54 or HCN3

42. (No1)
   pmet_HMR_4358 [cytosol] + 5.8357e-06 prot_P14618 [extracellular] => ATP [cytosol] + pyruvate [cytosol]
   Genes: PKM

43. (No2)
   pmet_HMR_4358 [cytosol] + 5.8357e-06 prot_Q969K7 [extracellular] => ATP [cytosol] + pyruvate [cytosol]
   Genes: TMEM54

44. (No3)
   pmet_HMR_4358 [cytosol] + 5.8357e-06 prot_Q9P1Z3 [extracellular] => ATP [cytosol] + pyruvate [cytosol]
   Genes: HCN3

45. (reversible) (arm)
   H2O + PEP => pmet_HMR_4363_REV  (cytosol)
   Genes: ENO1 or ENO3 or ENO2

46. (reversible) (No1)
   3.4008e-06 prot_P06733 [extracellular] + pmet_HMR_4363_REV [cytosol] => 2-phospho-D-glycerate [cytosol]
   Genes: ENO1

47. (arm)
   2-phospho-D-glycerate => pmet_HMR_4365  (cytosol)
   Genes: PGAM1 or BPGM

48. (No1)
   pmet_HMR_4365 [cytosol] + 0.075075 prot_P18669 [extracellular] => 3-phospho-D-glycerate [cytosol]
   Genes: PGAM1

49. (reversible) (arm)
   3-phospho-D-glycerate + ATP => pmet_HMR_4368_REV  (cytosol)
   Genes: PGK1 or MIA3

50. (reversible) (No1)
   3.3347e-07 prot_P00558 [extracellular] + pmet_HMR_4368_REV [cytosol] => 1,3-bisphospho-D-glycerate [cytosol] + ADP [cytosol]
   Genes: PGK1

51. (arm)
   1,3-bisphospho-D-glycerate + H2O => pmet_HMR_4370  (cytosol)
   Genes: ACYP1 or ACYP2

52. (No1)
   pmet_HMR_4370 [cytosol] + 1.9562e-07 prot_P07311 [extracellular] => 3-phospho-D-glycerate [cytosol] + H+ [cytosol] + Pi [cytosol]
   Genes: ACYP1

53. (No2)
   pmet_HMR_4370 [cytosol] + 1.9562e-07 prot_P14621 [extracellular] => 3-phospho-D-glycerate [cytosol] + H+ [cytosol] + Pi [cytosol]
   Genes: ACYP2

54. (arm)
   1,3-bisphospho-D-glycerate => pmet_HMR_4371  (cytosol)
   Genes: PGAM1 or BPGM

55. (No1)
   0.075075 prot_P18669 [extracellular] + pmet_HMR_4371 [cytosol] => 2,3-bisphospho-D-glycerate [cytosol] + H+ [cytosol]
   Genes: PGAM1

56. (No1)
   2,3-bisphospho-D-glycerate [cytosol] + H2O [cytosol] + 0.075075 prot_P07738 [extracellular] => 3-phospho-D-glycerate [cytosol] + Pi [cytosol]
   Genes: BPGM

57. (No2)
   0.075075 prot_P07738 [extracellular] + pmet_HMR_4371 [cytosol] => 2,3-bisphospho-D-glycerate [cytosol] + H+ [cytosol]
   Genes: BPGM

58. (No1)
   1,3-bisphospho-D-glycerate [cytosol] + H+ [cytosol] + NADH [cytosol] + 3.7742e-06 prot_P04406 [extracellular] => GAP [cytosol] + NAD+ [cytosol] + Pi [cytosol]
   Genes: GAPDH

59. (reversible) (No1)
   GAP [cytosol] + 2.9064e-08 prot_P60174 [extracellular] => DHAP [cytosol]
   Genes: TPI1

60. (reversible) (No2)
   3.3347e-07 prot_Q5JRA6 [extracellular] + pmet_HMR_4368_REV [cytosol] => 1,3-bisphospho-D-glycerate [cytosol] + ADP [cytosol]
   Genes: MIA3

61. (No2)
   pmet_HMR_4365 [cytosol] + 0.075075 prot_P07738 [extracellular] => 3-phospho-D-glycerate [cytosol]
   Genes: BPGM

62. (reversible) (No2)
   3.4008e-06 prot_P13929 [extracellular] + pmet_HMR_4363_REV [cytosol] => 2-phospho-D-glycerate [cytosol]
   Genes: ENO3

63. (reversible) (No3)
   3.4008e-06 prot_P09104 [extracellular] + pmet_HMR_4363_REV [cytosol] => 2-phospho-D-glycerate [cytosol]
   Genes: ENO2

64. (No2)
   pmet_HMR_4363 [cytosol] + 3.4008e-06 prot_P13929 [extracellular] => H2O [cytosol] + PEP [cytosol]
   Genes: ENO3

65. (No3)
   pmet_HMR_4363 [cytosol] + 3.4008e-06 prot_P09104 [extracellular] => H2O [cytosol] + PEP [cytosol]
   Genes: ENO2

66. (reversible) (No2)
   5.2411e-07 prot_P07738 [extracellular] + pmet_HMR_4365_REV [cytosol] => 2-phospho-D-glycerate [cytosol]
   Genes: BPGM

67. (No2)
   pmet_HMR_4368 [cytosol] + 1.055e-07 prot_Q5JRA6 [extracellular] => 3-phospho-D-glycerate [cytosol] + ATP [cytosol]
   Genes: MIA3

68. (arm)
   H+ + NADH + pyruvate => pmet_HMR_4281  (peroxisome)
   Genes: LDHB or LDHA or UEVLD

69. (No1)
   pmet_HMR_4281 [peroxisome] + 1.0046e-06 prot_P07195 [extracellular] => L-lactate [peroxisome] + NAD+ [peroxisome]
   Genes: LDHB

70. (reversible) (arm)
   L-lactate + NAD+ => pmet_HMR_4281_REV  (peroxisome)
   Genes: LDHB or LDHA or UEVLD

71. (reversible) (No1)
   4.6296e-06 prot_P07195 [extracellular] + pmet_HMR_4281_REV [peroxisome] => H+ [peroxisome] + NADH [peroxisome] + pyruvate [peroxisome]
   Genes: LDHB

72. (reversible) (No2)
   4.6296e-06 prot_P00338 [extracellular] + pmet_HMR_4281_REV [peroxisome] => H+ [peroxisome] + NADH [peroxisome] + pyruvate [peroxisome]
   Genes: LDHA

73. (reversible) (No3)
   4.6296e-06 prot_Q8IX04 [extracellular] + pmet_HMR_4281_REV [peroxisome] => H+ [peroxisome] + NADH [peroxisome] + pyruvate [peroxisome]
   Genes: UEVLD

74. (No2)
   pmet_HMR_4281 [peroxisome] + 1.0046e-06 prot_P00338 [extracellular] => L-lactate [peroxisome] + NAD+ [peroxisome]
   Genes: LDHA

75. (No3)
   pmet_HMR_4281 [peroxisome] + 1.0046e-06 prot_Q8IX04 [extracellular] => L-lactate [peroxisome] + NAD+ [peroxisome]
   Genes: UEVLD

76. (arm)
   ATP + fructose-6-phosphate => pmet_HMR_4379  (cytosol)
   Genes: PFKP or PFKL or PFKM

77. (No1)
   pmet_HMR_4379 [cytosol] + 7.7809e-07 prot_Q01813 [extracellular] => ADP [cytosol] + fructose-1,6-bisphosphate [cytosol] + H+ [cytosol]
   Genes: PFKP

78. (No2)
   pmet_HMR_4379 [cytosol] + 7.7809e-07 prot_P17858 [extracellular] => ADP [cytosol] + fructose-1,6-bisphosphate [cytosol] + H+ [cytosol]
   Genes: PFKL

79. (No3)
   pmet_HMR_4379 [cytosol] + 7.7809e-07 prot_P08237 [extracellular] => ADP [cytosol] + fructose-1,6-bisphosphate [cytosol] + H+ [cytosol]
   Genes: PFKM

80. (arm)
   fructose-6-phosphate + UTP => pmet_HMR_4301  (cytosol)
   Genes: PFKP or PFKL or PFKM or CFAP410

81. (No1)
   7.7809e-07 prot_Q01813 [extracellular] + pmet_HMR_4301 [cytosol] => fructose-1,6-bisphosphate [cytosol] + H+ [cytosol] + UDP [cytosol]
   Genes: PFKP

82. (No2)
   7.7809e-07 prot_P17858 [extracellular] + pmet_HMR_4301 [cytosol] => fructose-1,6-bisphosphate [cytosol] + H+ [cytosol] + UDP [cytosol]
   Genes: PFKL

83. (No3)
   7.7809e-07 prot_P08237 [extracellular] + pmet_HMR_4301 [cytosol] => fructose-1,6-bisphosphate [cytosol] + H+ [cytosol] + UDP [cytosol]
   Genes: PFKM

84. (No4)
   pmet_HMR_4301 [cytosol] + 7.7809e-07 prot_O43822 [extracellular] => fructose-1,6-bisphosphate [cytosol] + H+ [cytosol] + UDP [cytosol]
   Genes: CFAP410

85. (No1)
   fructose-6-phosphate [cytosol] + 8.3417e-08 prot_P06744 [extracellular] => glucose-6-phosphate [cytosol]
   Genes: GPI

86. (reversible) (No1)
   glucose-6-phosphate [cytosol] + 8.3417e-08 prot_P06744 [extracellular] => fructose-6-phosphate [cytosol]
   Genes: GPI

87. (reversible) (No1)
   fructose-6-phosphate [cytosol] + 8.3417e-08 prot_P06744 [extracellular] => beta-D-glucose-6-phosphate [cytosol]
   Genes: GPI

88. (No1)
   beta-D-glucose-6-phosphate [cytosol] + 8.3417e-08 prot_P06744 [extracellular] => glucose-6-phosphate [cytosol]
   Genes: GPI

89. (reversible) (arm)
   glucose-6-phosphate => pmet_HMR_4396_REV  (cytosol)
   Genes: PGM1 or PGM2

90. (reversible) (No1)
   1.6751e-07 prot_P36871 [extracellular] + pmet_HMR_4396_REV [cytosol] => glucose-1-phosphate [cytosol]
   Genes: PGM1

91. (arm)
   glucose-1-phosphate => pmet_HMR_4396  (cytosol)
   Genes: PGM1 or PGM2

92. (No1)
   pmet_HMR_4396 [cytosol] + 1.6751e-07 prot_P36871 [extracellular] => glucose-6-phosphate [cytosol]
   Genes: PGM1

93. (reversible) (No1)
   glucose-6-phosphate [cytosol] + 8.3417e-08 prot_P06744 [extracellular] => beta-D-glucose-6-phosphate [cytosol]
   Genes: GPI

94. (No1)
   beta-D-glucose-6-phosphate [cytosol] + 8.3417e-08 prot_P06744 [extracellular] => fructose-6-phosphate [cytosol]
   Genes: GPI

95. (No2)
   pmet_HMR_4396 [cytosol] + 1.6751e-07 prot_Q96G03 [extracellular] => glucose-6-phosphate [cytosol]
   Genes: PGM2

96. (reversible) (No2)
   1.6751e-07 prot_Q96G03 [extracellular] + pmet_HMR_4396_REV [cytosol] => glucose-1-phosphate [cytosol]
   Genes: PGM2

97. (arm)
   ATP + glucose => pmet_HMR_4394  (cytosol)
   Genes: HK1 or ADPGK or HK2

98. (No1)
   pmet_HMR_4394 [cytosol] + 4.4587e-06 prot_P19367 [extracellular] => ADP [cytosol] + glucose-6-phosphate [cytosol] + H+ [cytosol]
   Genes: HK1

99. (No2)
   pmet_HMR_4394 [cytosol] + 2.3946e-06 prot_Q9BRR6 [extracellular] => ADP [cytosol] + glucose-6-phosphate [cytosol] + H+ [cytosol]
   Genes: ADPGK

100. (No3)
   pmet_HMR_4394 [cytosol] + 4.4587e-06 prot_P52789 [extracellular] => ADP [cytosol] + glucose-6-phosphate [cytosol] + H+ [cytosol]
   Genes: HK2

101. (No1)
   beta-D-glucose [cytosol] + 2.3148e-08 prot_Q96C23 [extracellular] => glucose [cytosol]
   Genes: GALM

102. (reversible) (No1)
   glucose [cytosol] + 2.3148e-08 prot_Q96C23 [extracellular] => beta-D-glucose [cytosol]
   Genes: GALM

103. (arm)
   ATP + beta-D-glucose => pmet_HMR_7746  (cytosol)
   Genes: HK1 or HK2

104. (No1)
   4.4587e-06 prot_P19367 [extracellular] + pmet_HMR_7746 [cytosol] => ADP [cytosol] + beta-D-glucose-6-phosphate [cytosol] + H+ [cytosol]
   Genes: HK1

105. (No2)
   4.4587e-06 prot_P52789 [extracellular] + pmet_HMR_7746 [cytosol] => ADP [cytosol] + beta-D-glucose-6-phosphate [cytosol] + H+ [cytosol]
   Genes: HK2

106. (No1)
   ADP [cytosol] + beta-D-glucose [cytosol] + 2.3946e-06 prot_Q9BRR6 [extracellular] => AMP [cytosol] + beta-D-glucose-6-phosphate [cytosol] + H+ [cytosol]
   Genes: ADPGK

Genes: PTGR3, ADH5, AKR1A1, ACSS2, LDHB, LDHA, UEVLD, ALDH3B1, ALDH1A3, ALDH3A2, ALDH1B1, ALDH9A1, ALDH7A1, PFKP, PFKL, PFKM, CFAP410, ALDOA, PKM, TMEM54, HCN3, ENO1, ENO3, ENO2, PGAM1, BPGM, PGK1, MIA3, ACYP1, ACYP2, GAPDH, GPI, TPI1, HK1, ADPGK, HK2, PGM1, PGM2, G6PC3, PDHA1, PDHB, DLD, DLAT, GALM, CAT, GPD2

Subsystem: Glycolysis / Gluconeogenesis